One subsystem of Path2Models BMID000000141770, a genome-scale metabolic model of Thermobispora bispora (strain ATCC 19993 / DSM 43833 / CBS 139.67 / JCM 10125 / NBRC 14880 / R51): 2 reactions and 2 genes.
The model assigns no subsystems; reactions are grouped by the KEGG pathway of their KEGG reaction, so a group may be only a fragment of its pathway. Arrows are two-way because the pipeline did not curate directions.

reaction | equation | compartment | EC | gene rule | PMID
1-hydroxymethylnaphthalene:NAD+ oxidoreductase | H(+) + NADH(2-) + 1-naphthaldehyde <-> (1-naphthyl)methanol + NAD(+) | intracellular | 1.1.1.1 | Tbis_2709 or Tbis_2878 | -
(2-naphthyl)methanol:NAD+ oxidoreductase | H(+) + NADH(2-) + 2-naphthaldehyde <-> (2-naphthyl)methanol + NAD(+) | intracellular | 1.1.1.1, 1.1.1.90 | Tbis_2709 or Tbis_2878 | -

Genes: Tbis_2709, Tbis_2878

Subsystem: Naphthalene degradation